Cardiolipin Biosynthesis CL(11:0/18:0/i-21:0/24:0) (SMP0259634)

Organism: Mus musculus
Category: Metabolite Pathway / Metabolic

Summary:
Cardiolipin (CL) is an important component of the inner mitochondrial membrane where it constitutes about 20% of the total lipid composition. It is essential for the optimal function of numerous enzymes that are involved in mitochondrial energy metabolism (Wikipedia). Cardiolipin biosynthesis occurs mainly in the mitochondria, but there also exists an alternative synthesis route for CDP-diacylglycerol that takes place in the endoplasmic reticulum. This second route may supplement this pathway. All membrane-localized enzymes are coloured dark green in the image. First, dihydroxyacetone phosphate (or glycerone phosphate) from glycolysis is used by the cytosolic enzyme glycerol-3-phosphate dehydrogenase [NAD(+)] to synthesize sn-glycerol 3-phosphate. Second, the mitochondrial outer membrane enzyme glycerol-3-phosphate acyltransferase esterifies an acyl-group to the sn-1 position of sn-glycerol 3-phosphate to form 1-acyl-sn-glycerol 3-phosphate (lysophosphatidic acid or LPA). Third, the enzyme 1-acyl-sn-glycerol-3-phosphate acyltransferase converts LPA into phosphatidic acid (PA or 1,2-diacyl-sn-glycerol 3-phosphate) by esterifying an acyl-group to the sn-2 position of the glycerol backbone. PA is then transferred to the inner mitochondrial membrane to continue cardiolipin synthesis. Fourth, magnesium-dependent phosphatidate cytidylyltransferase catalyzes the conversion of PA into CDP-diacylglycerol. Fifth, CDP-diacylglycerol--glycerol-3-phosphate 3-phosphatidyltransferase synthesizes phosphatidylglycerophosphate (PGP). Sixth, phosphatidylglycerophosphatase and protein-tyrosine phosphatase dephosphorylates PGP to form phosphatidylglycerol (PG). Last, cardiolipin synthase catalyzes the synthesis of cardiolipin by transferring a phosphatidyl group from a second CDP-diacylglycerol to PG. It requires a divalent metal cation cofactor.

References:
PMID 3027100, PMID 3755721, PMID 3015943, PMID 1721057, PMID 16682971, PMID 16141072